2020965.0 (lanl/friendlyNets): Folate biosynthesis
Organism: Bifidobacterium imperatoris
10 reactions and 5 genes.
The model file names no subsystems; reactions are grouped by the subsystem or pathway that their identifiers have in BiGG, VMH, KEGG or MetaCyc, so a group may be only a fragment of its pathway.

1. 2-amino-4-hydroxy-6-(D-erythro-1,2,3-trihydroxypropyl)-7,8-dihydropteridine glycolaldehyde-lyase (rxn02504_c0), EC 4.1.2.25
   Dihydroneopterin ⇌ Glycolaldehyde + 6-hydroxymethyl dihydropterin  (cytosol)
   Genes: QSY56921.1

2. ATP:2-amino-4-hydroxy-6-hydroxymethyl-7,8-dihydropteridine 6'-pyrophosphotransferase (rxn02503_c0), EC 2.7.6.3
   ATP + 6-hydroxymethyl dihydropterin → AMP + H+ + 2-Amino-4-hydroxy-6-hydroxymethyl-7-8-dihydropteridinediphosphate  (cytosol)
   Genes: QSY56921.1

3. 2-amino-4-hydroxy-6-hydroxymethyl-7,8-dihydropteridine-diphosphate:4-aminobenzoate 2-amino-4-hydroxydihydropteridine-6-methenyltransferase (rxn02201_c0), EC 2.5.1.15
   ABEE + 2-Amino-4-hydroxy-6-hydroxymethyl-7-8-dihydropteridinediphosphate → PPi + H+ + Dihydropteroate  (cytosol)
   Genes: QSY56920.1 or QSY56921.1

4. 2-amino-4-hydroxy-6-hydroxymethyl-7,8-dihydropteridine:4-aminobenzoate 2-amino-4-hydroxydihydropteridine-6-methenyltransferase (rxn02200_c0), EC 2.5.1.15
   ABEE + 6-hydroxymethyl dihydropterin ⇌ H2O + Dihydropteroate  (cytosol)
   Genes: QSY56920.1 or QSY56921.1

5. 7,8-dihydropteroate:L-glutamate ligase (ADP-forming) (rxn01603_c0), EC 6.3.2.12, 6.3.2.17
   ATP + L-Glutamate + Dihydropteroate → ADP + Phosphate + H+ + Dihydrofolate  (cytosol)
   Genes: QSY57671.1 and QSY57671.1

6. GTP 8,9-hydrolase (rxn00302_c0), EC 3.5.4.16
   H2O + GTP → Formamidopyrimidine nucleoside triphosphate  (cytosol)
   Genes: QSY56919.1

7. formamidopyrimidine nucleoside triphosphate amidohydrolase (rxn03419_c0), EC 3.5.4.16
   Formamidopyrimidine nucleoside triphosphate + H2O ⇌ Formate + 2,5-Diaminopyrimidine nucleoside triphosphate + H+  (cytosol)
   Genes: QSY56919.1

8. 2,5-Diaminopyrimidine nucleoside triphosphate mutase (rxn03421_c0), EC 3.5.4.16
   2,5-Diaminopyrimidine nucleoside triphosphate ⇌ 2,5-Diamino-6-(5'-triphosphoryl-3',4'-trihydroxy-2'-oxopentyl)- amino-4-oxopyrimidine  (cytosol)
   Genes: QSY56919.1

9. 2-Amino-4-hydroxy-6-(erythro-1,2,3-trihydroxypropyl) dihydropteridine triphosphate hydrolase (rxn03174_c0), EC 3.5.4.16
   2,5-Diamino-6-(5'-triphosphoryl-3',4'-trihydroxy-2'-oxopentyl)- amino-4-oxopyrimidine → 7,8-Dihydroneopterin 3'-triphosphate + H2O  (cytosol)
   Genes: QSY57187.1 or QSY56919.1

10. Tetrahydrofolate:L-glutamate gamma-ligase (ADP-forming) (rxn00689_c0), EC 6.3.2.17
   ATP + L-Glutamate + Tetrahydrofolate → THF-L-glutamate + ADP + Phosphate + H+  (cytosol)
   Genes: QSY57671.1